One subsystem of KBase model GCF_000265405.1, a genome-scale metabolic model of Belliella baltica DSM 15883: 30 reactions and 21 genes.
The model file names no subsystems; reactions are grouped by the subsystem or pathway that their identifiers have in BiGG, VMH, KEGG or MetaCyc, so a group may be only a fragment of its pathway.

1. biotin-carboxyl-carrier-protein:carbon-dioxide ligase (ADP-forming), EC 6.3.4.14
   ATP + H2CO3 + Holo-[carboxylase] ⇌ ADP + Phosphate + H+ + Carboxybiotin-carboxyl-carrier protein  (cytosol)
   Genes: BELBA_RS11915 and BELBA_RS11910

2. Dodecanoyl-[acyl-carrier protein]:malonyl-CoA C-acyltransferase(decarboxylating, oxoacyl- and enoyl-reducing), EC 1.3.1.9, 2.3.1.86
   NADH + 2 H+ + (2E)-Dodecenoyl-[acp] → NAD + Dodecanoyl-ACP  (cytosol)
   Genes: BELBA_RS01980

3. dodecanoyl-[acyl-carrier-protein]:malonyl-[acyl-carrier-protein] C-acyltransferase (decarboxylating), EC 2.3.1.179, 2.3.1.180, 2.3.1.41
   Dodecanoyl-ACP + Malonyl-acyl-carrierprotein- → CO2 + 3-oxotetradecanoyl-acp + ACP  (cytosol)
   Genes: BELBA_RS11085 and BELBA_RS16550 and BELBA_RS11925 and BELBA_RS13280

4. (3R)-3-Hydroxytetradecanoyl-[acyl-carrier-protein]:NADP+ oxidoreductase, EC 1.1.1.100, 2.3.1.85, 2.3.1.86
   NADP + HMA ⇌ NADPH + 3-oxotetradecanoyl-acp  (cytosol)
   Genes: BELBA_RS02990 and BELBA_RS10720 and BELBA_RS17280 and BELBA_RS05050 and BELBA_RS15710 and BELBA_RS00965 and BELBA_RS14690 and BELBA_RS13540 and BELBA_RS09030 and BELBA_RS18350

5. [Acyl-carrier-protein] acetyltransferase
   CoA + H+ + hexadecanoyl-acp ⇌ Palmitoyl-CoA + ACP  (cytosol)
   Genes: BELBA_RS09245

6. Malonyl-CoA:[acyl-carrier-protein] S-malonyltransferase, EC 2.3.1.39, 2.3.1.85, 2.3.1.86
   H+ + Malonyl-CoA + ACP ⇌ CoA + Malonyl-acyl-carrierprotein-  (cytosol)
   Genes: BELBA_RS09245

7. butyryl-[acyl-carrier protein]:malonyl-[acyl-carrier-protein] C-acyltransferase (decarboxylating), EC 2.3.1.179, 2.3.1.180, 2.3.1.41
   Butyryl-ACP + Malonyl-acyl-carrierprotein- → CO2 + 3-Oxohexanoyl-[acp] + ACP  (cytosol)
   Genes: BELBA_RS13280 and BELBA_RS11085 and BELBA_RS16550 and BELBA_RS11925

8. (3R)-3-Hydroxyhexanoyl-[acyl-carrier-protein]:NADP+ oxidoreductase, EC 1.1.1.100, 2.3.1.85, 2.3.1.86
   NADP + D-3-Hydroxyhexanoyl-[acp] ⇌ NADPH + 3-Oxohexanoyl-[acp]  (cytosol)
   Genes: BELBA_RS02990 and BELBA_RS10720 and BELBA_RS17280 and BELBA_RS05050 and BELBA_RS15710 and BELBA_RS00965 and BELBA_RS14690 and BELBA_RS13540 and BELBA_RS09030 and BELBA_RS18350

9. acetyl-CoA:[acyl-carrier-protein] S-acetyltransferase, EC 2.3.1.179, 2.3.1.180, 2.3.1.38
   Acetyl-CoA + ACP ⇌ CoA + Acetyl-ACP  (cytosol)
   Genes: BELBA_RS13280 and BELBA_RS11085 and BELBA_RS16550 and BELBA_RS11925

10. Acyl-[acyl-carrier-protein]:malonyl-[acyl-carrier-protein] C-acyltransferase (decarboxylating), EC 2.3.1.179, 2.3.1.180, 2.3.1.41
   Malonyl-acyl-carrierprotein- + Acetyl-ACP → CO2 + Acetoacetyl-ACP + ACP  (cytosol)
   Genes: BELBA_RS13280 and BELBA_RS11085 and BELBA_RS16550 and BELBA_RS11925

11. (3R)-3-Hydroxybutanoyl-[acyl-carrier protein]:NADP+ oxidoreductase, EC 1.1.1.100, 2.3.1.85, 2.3.1.86
   NADP + (R)-3-Hydroxybutanoyl-[acyl-carrier protein] ⇌ NADPH + Acetoacetyl-ACP  (cytosol)
   Genes: BELBA_RS02990 and BELBA_RS10720 and BELBA_RS17280 and BELBA_RS05050 and BELBA_RS15710 and BELBA_RS00965 and BELBA_RS14690 and BELBA_RS13540 and BELBA_RS09030 and BELBA_RS18350

12. fatty-acyl-ACP synthase (n-C14:0ACP), mitochondrial
   H2O + 2 NADP + CO2 + Myristoyl-ACP + ACP → 2 NADPH + 2 H+ + Dodecanoyl-ACP + Malonyl-acyl-carrierprotein-  (cytosol)

13. hexanoyl-[acyl-carrier protein]:malonyl-[acyl-carrier-protein] C-acyltransferase (decarboxylating), EC 2.3.1.179, 2.3.1.180, 2.3.1.41
   H+ + Hexanoyl-ACP + Malonyl-acyl-carrierprotein- → CO2 + 3-oxooctanoyl-acp + ACP  (cytosol)
   Genes: BELBA_RS13280 and BELBA_RS11085 and BELBA_RS16550 and BELBA_RS11925

14. (3R)-3-Hydroxyoctanoyl-[acyl-carrier-protein]:NADP+ oxidoreductase, EC 1.1.1.100, 2.3.1.85, 2.3.1.86
   NADP + (R)-3-Hydroxyoctanoyl-[acyl-carrier protein] ⇌ NADPH + H+ + 3-oxooctanoyl-acp  (cytosol)
   Genes: BELBA_RS18350 and BELBA_RS02990 and BELBA_RS17280 and BELBA_RS10720 and BELBA_RS05050 and BELBA_RS15710 and BELBA_RS00965 and BELBA_RS14690 and BELBA_RS09030 and BELBA_RS13540

15. Decanoyl-[acyl-carrier protein]:malonyl-[acyl-carrier-protein] C-acyltransferase (decarboxylating), EC 2.3.1.179, 2.3.1.180, 2.3.1.41
   Decanoyl-ACP + Malonyl-acyl-carrierprotein- → CO2 + 3-oxododecanoyl-acp + ACP  (cytosol)
   Genes: BELBA_RS11085 and BELBA_RS16550 and BELBA_RS11925 and BELBA_RS13280

16. (3R)-3-Hydroxydodecanoyl-[acyl-carrier-protein]:NADP+ oxidoreductase, EC 1.1.1.100, 2.3.1.85, 2.3.1.86
   NADP + D-3-Hydroxydodecanoyl-[acp] ⇌ NADPH + 3-oxododecanoyl-acp  (cytosol)
   Genes: BELBA_RS18350 and BELBA_RS02990 and BELBA_RS17280 and BELBA_RS10720 and BELBA_RS05050 and BELBA_RS15710 and BELBA_RS00965 and BELBA_RS14690 and BELBA_RS09030 and BELBA_RS13540

17. Tetradecanoyl-[acyl-carrier protein]:malonyl-[acyl-carrier-protein] C-acyltransferase (decarboxylating), EC 2.3.1.179, 2.3.1.180, 2.3.1.41
   Myristoyl-ACP + Malonyl-acyl-carrierprotein- → CO2 + 3-oxohexadecanoyl-acp + ACP  (cytosol)
   Genes: BELBA_RS13280 and BELBA_RS11085 and BELBA_RS16550 and BELBA_RS11925

18. (3R)-3-Hydroxypalmitoyl-[acyl-carrier-protein]:NADP+ oxidoreductase, EC 1.1.1.100, 2.3.1.85, 2.3.1.86
   NADP + R-3-hydroxypalmitoyl-acyl-carrierprotein- ⇌ NADPH + 3-oxohexadecanoyl-acp  (cytosol)
   Genes: BELBA_RS18350 and BELBA_RS02990 and BELBA_RS17280 and BELBA_RS10720 and BELBA_RS05050 and BELBA_RS15710 and BELBA_RS00965 and BELBA_RS14690 and BELBA_RS09030 and BELBA_RS13540

19. Octanoyl-[acyl-carrier protein]:malonyl-[acyl-carrier-protein] C-acyltransferase (decarboxylating), EC 2.3.1.179, 2.3.1.180, 2.3.1.41
   Octanoyl-ACP + Malonyl-acyl-carrierprotein- → CO2 + 3-oxodecanoyl-acp + ACP  (cytosol)
   Genes: BELBA_RS11085 and BELBA_RS16550 and BELBA_RS11925 and BELBA_RS13280

20. (3R)-3-Hydroxydecanoyl-[acyl-carrier-protein]:NADP+ oxidoreductase, EC 1.1.1.100, 2.3.1.85, 2.3.1.86
   NADP + (R)-3-Hydroxydecanoyl-[acyl-carrier protein] ⇌ NADPH + H+ + 3-oxodecanoyl-acp  (cytosol)
   Genes: BELBA_RS18350 and BELBA_RS02990 and BELBA_RS17280 and BELBA_RS10720 and BELBA_RS05050 and BELBA_RS15710 and BELBA_RS00965 and BELBA_RS14690 and BELBA_RS09030 and BELBA_RS13540

21. Decanoyl-[acyl-carrier protein]:malonyl-CoA C-acyltransferase(decarboxylating, oxoacyl- and enoyl-reducing), EC 1.3.1.9, 2.3.1.86
   NADH + 2 H+ + (2E)-Decenoyl-[acp] → NAD + Decanoyl-ACP  (cytosol)
   Genes: BELBA_RS01980

22. Butyryl-[acyl-carrier protein]:malonyl-CoA C-acyltransferase(decarboxylating, oxoacyl- and enoyl-reducing), EC 1.3.1.9, 2.3.1.86
   NADH + 2 H+ + But-2-enoyl-[acyl-carrier protein] → NAD + Butyryl-ACP  (cytosol)
   Genes: BELBA_RS01980

23. rxn07579, EC 1.3.1.-, 1.3.1.9
   NADH + H+ + (2E)-Octadecenoyl-[acp] ⇌ NAD + Stearoyl-[acyl-carrier protein]  (cytosol)
   Genes: BELBA_RS01980

24. fatty-acid--CoA ligase (hexadecenoate), peroxisomal
   ATP + CoA + hexadecenoate → PPi + AMP + Hexadecenoyl-CoA  (cytosol)
   Genes: BELBA_RS14900 and BELBA_RS04965

25. Octanoyl-[acyl-carrier protein]:malonyl-CoA C-acyltransferase(decarboxylating, oxoacyl- and enoyl-reducing), EC 1.3.1.9, 2.3.1.86
   NADH + H+ + (2E)-Octenoyl-[acp] → NAD + Octanoyl-ACP  (cytosol)
   Genes: BELBA_RS01980

26. Palmitate:CoA ligase (AMP-forming), EC 6.2.1.3
   ATP + CoA + Palmitate → PPi + AMP + H+ + Palmitoyl-CoA  (cytosol)
   Genes: BELBA_RS14900 and BELBA_RS04965

27. Acetyl-CoA:carbon-dioxide ligase (ADP-forming), EC 6.4.1.2
   ATP + Acetyl-CoA + H2CO3 ⇌ ADP + Phosphate + H+ + Malonyl-CoA  (cytosol)
   Genes: BELBA_RS08280

28. Hexadecanoyl-[acyl-carrier protein]:malonyl-CoA C-acyltransferase(decarboxylating, oxoacyl- and enoyl-reducing), EC 1.3.1.9, 2.3.1.86
   NADH + H+ + (2E)-Hexadecenoyl-[acp] → NAD + hexadecanoyl-acp  (cytosol)
   Genes: BELBA_RS01980

29. Tetradecanoyl-[acyl-carrier protein]:malonyl-CoA C-acyltransferase(decarboxylating, oxoacyl- and enoyl-reducing), EC 1.3.1.9, 2.3.1.86
   NADH + 2 H+ + (2E)-Tetradecenoyl-[acp] → NAD + Myristoyl-ACP  (cytosol)
   Genes: BELBA_RS01980

30. Hexanoyl-[acyl-carrier protein]:malonyl-CoA C-acyltransferase(decarboxylating, oxoacyl- and enoyl-reducing), EC 1.3.1.9, 2.3.1.86
   NADH + H+ + (2E)-Hexenoyl-[acp] → NAD + Hexanoyl-ACP  (cytosol)
   Genes: BELBA_RS01980

Subsystem: Fatty acid biosynthesis